Degradation of aromatic compounds - Pseudarthrobacter sp. L1SW
KEGG pathway psls01220
Organism: Pseudarthrobacter sp. L1SW (Prokaryotes > Bacteria > Actinomycetota > Pseudarthrobacter)
The steps and any description are KEGG's general ones. This genome's genes are matched to them by orthology.
Only part of this genome's gene assignments is listed here.
Class: Pathway map

Benzoate degradation, benzoate => catechol / methylbenzoate => methylcatechol (module M00551, complete in this genome):
1. Benzoate => (1R,6S)-1,6-Dihydroxycyclohexa-2,4-diene-1-carboxylate. Benzoate + NADH + H+ + Oxygen <=> (1R,6S)-1,6-Dihydroxycyclohexa-2,4-diene-1-carboxylate + NAD+ (R05621, EC 1.14.12.10). Catalysed by benzoate/toluate 1,2-dioxygenase subunit alpha: benA (KTR40_17850); benzoate/toluate 1,2-dioxygenase subunit beta: benB (KTR40_17845).
2. (1R,6S)-1,6-Dihydroxycyclohexa-2,4-diene-1-carboxylate => Catechol. (1R,6S)-1,6-Dihydroxycyclohexa-2,4-diene-1-carboxylate + NAD+ <=> Catechol + NADH + CO2 + H+ (R00813, EC 1.3.1.25). Catalysed by dihydroxycyclohexadiene carboxylate dehydrogenase: KTR40_17835.
3. New starting compound: Toluate => cis-1,2-Dihydroxy-4-methylcyclohexa-3,5-diene-1-carboxylate. Toluate + Oxygen + NADH + H+ <=> cis-1,2-Dihydroxy-4-methylcyclohexa-3,5-diene-1-carboxylate + NAD+ (R05290, EC 1.14.12.-). Catalysed by benzoate/toluate 1,2-dioxygenase subunit alpha: benA; benzoate/toluate 1,2-dioxygenase subunit beta: benB.
4. cis-1,2-Dihydroxy-4-methylcyclohexa-3,5-diene-1-carboxylate => 4-Methylcatechol. cis-1,2-Dihydroxy-4-methylcyclohexa-3,5-diene-1-carboxylate + NAD+ <=> 4-Methylcatechol + CO2 + NADH + H+ (R05292, EC 1.3.1.67). Catalysed by dihydroxycyclohexadiene carboxylate dehydrogenase: KTR40_17835.
5. New starting compound: o-Toluate => 1,2-Dihydroxy-6-methylcyclohexa-3,5-dienecarboxylate. o-Toluate + Oxygen + NADH + H+ <=> 1,2-Dihydroxy-6-methylcyclohexa-3,5-dienecarboxylate + NAD+ (R05428, EC 1.14.12.-). Catalysed by benzoate/toluate 1,2-dioxygenase subunit alpha: benA; benzoate/toluate 1,2-dioxygenase subunit beta: benB.
6. 1,2-Dihydroxy-6-methylcyclohexa-3,5-dienecarboxylate => 2,3-Dihydroxytoluene. 1,2-Dihydroxy-6-methylcyclohexa-3,5-dienecarboxylate + NAD+ <=> 2,3-Dihydroxytoluene + NADH + CO2 + H+ (R05314, EC 1.3.1.68). Catalysed by dihydroxycyclohexadiene carboxylate dehydrogenase: KTR40_17835.
7. New starting compound: m-Methylbenzoate => 1,6-Dihydroxy-5-methylcyclohexa-2,4-dienecarboxylate. m-Methylbenzoate + NADH + Oxygen + H+ <=> 1,6-Dihydroxy-5-methylcyclohexa-2,4-dienecarboxylate + NAD+ (R05665, EC 1.14.12.-). Catalysed by benzoate/toluate 1,2-dioxygenase subunit alpha: benA; benzoate/toluate 1,2-dioxygenase subunit beta: benB.
8. 1,6-Dihydroxy-5-methylcyclohexa-2,4-dienecarboxylate => 2,3-Dihydroxytoluene. 1,6-Dihydroxy-5-methylcyclohexa-2,4-dienecarboxylate + NAD+ <=> 2,3-Dihydroxytoluene + CO2 + NADH + H+ (R05309, EC 1.3.1.-). Catalysed by dihydroxycyclohexadiene carboxylate dehydrogenase: KTR40_17835.

Catechol meta-cleavage, catechol => acetyl-CoA / 4-methylcatechol => propanoyl-CoA (module M00569, partly present):
1. Catechol => 2-Hydroxymuconate semialdehyde. Catechol + Oxygen <=> 2-Hydroxymuconate semialdehyde (R00816, EC 1.13.11.2). Catalysed by catechol 2,3-dioxygenase: KTR40_11100.
2. 2-Hydroxymuconate semialdehyde => 2-Hydroxymuconate. Reaction R02762.
3. 2-Hydroxymuconate <=> gamma-Oxalocrotonate (R03966, EC 5.3.2.6). Catalysed by 4-oxalocrotonate tautomerase: KTR40_16450.
4. gamma-Oxalocrotonate => 2-Hydroxy-2,4-pentadienoate. gamma-Oxalocrotonate <=> 2-Hydroxy-2,4-pentadienoate + CO2 (R02602, EC 4.1.1.77). Catalysed by 2-oxo-3-hexenedioate decarboxylase: KTR40_08350.
5. 2-Hydroxy-2,4-pentadienoate => 4-Hydroxy-2-oxopentanoate. 2-Hydroxy-2,4-pentadienoate + H2O <=> 4-Hydroxy-2-oxopentanoate (R02601, EC 4.2.1.80). Catalysed by 2-keto-4-pentenoate hydratase: KTR40_08335.
6. 4-Hydroxy-2-oxopentanoate => Pyruvate + Acetaldehyde. Acetaldehyde + Pyruvate <=> 4-Hydroxy-2-oxopentanoate (R00750, EC 4.1.3.39). Catalysed by 4-hydroxy 2-oxovalerate aldolase: dmpG (KTR40_08345).
7. Acetaldehyde => Acetyl-CoA. Acetaldehyde + CoA + NAD+ <=> Acetyl-CoA + NADH + H+ (R00228, EC 1.2.1.10). Catalysed by acetaldehyde dehydrogenase: KTR40_08340.
8. New starting compound: 4-Methylcatechol => 2-Hydroxy-5-methyl-cis,cis-muconic semialdehyde. 4-Methylcatechol + Oxygen <=> 2-Hydroxy-5-methyl-cis,cis-muconic semialdehyde (R05295, EC 1.13.11.2). Catalysed by catechol 2,3-dioxygenase: KTR40_11100.
9. 2-Hydroxy-5-methyl-cis,cis-muconic semialdehyde => 2-Hydroxy-5-methyl-cis,cis-muconate. Reaction R05353.
10. 2-Hydroxy-5-methyl-cis,cis-muconate <=> 2-Oxo-5-methyl-cis-muconate (R05389, EC 5.3.2.6). Catalysed by 4-oxalocrotonate tautomerase: KTR40_16450.
11. 2-Oxo-5-methyl-cis-muconate => 2-Hydroxy-cis-hex-2,4-dienoate. 2-Oxo-5-methyl-cis-muconate <=> 2-Hydroxy-cis-hex-2,4-dienoate + CO2 (R05374, EC 4.1.1.77). Catalysed by 2-oxo-3-hexenedioate decarboxylase: KTR40_08350.
12. 2-Hydroxy-cis-hex-2,4-dienoate => 4-Hydroxy-2-oxohexanoic acid. Reaction R05864.
13. 4-Hydroxy-2-oxohexanoic acid => Pyruvate + Propanal. Reaction R05298.
14. Propanal => Propanoyl-CoA. Reaction R09097.

Homoprotocatechuate degradation, homoprotocatechuate => 2-oxohept-3-enedioate (module M00533, partly present):
1. 3,4-Dihydroxyphenylacetate => 2-Hydroxy-5-carboxymethylmuconate semialdehyde. Reaction R03303.
2. 2-Hydroxy-5-carboxymethylmuconate semialdehyde => 5-Carboxymethyl-2-hydroxymuconate. 2-Hydroxy-5-carboxymethylmuconate semialdehyde + NAD+ + H2O <=> 5-Carboxymethyl-2-hydroxymuconate + NADH + H+ (R04418, EC 1.2.1.60). Catalysed by 5-carboxymethyl-2-hydroxymuconic-semialdehyde dehydrogenase: hpaE (KTR40_17365).
3. 5-Carboxymethyl-2-hydroxymuconate => 5-Carboxy-2-oxohept-3-enedioate. Reaction R04379.
4. 5-Carboxy-2-oxohept-3-enedioate => 2-Hydroxyhepta-2,4-dienedioate. 5-Carboxy-2-oxohept-3-enedioate <=> 2-Hydroxyhepta-2,4-dienedioate + CO2 (R04380, EC 4.1.1.68). Catalysed by 5-oxopent-3-ene-1,2,5-tricarboxylate decarboxylase / 2-hydroxyhepta-2,4-diene-1,7-dioate isomerase: KTR40_17355.
5. 2-Hydroxyhepta-2,4-dienedioate => 2-Oxohept-3-enedioate. 2-Oxohept-3-enedioate <=> 2-Hydroxyhepta-2,4-dienedioate (R04134, EC 5.3.3.-). Catalysed by 5-oxopent-3-ene-1,2,5-tricarboxylate decarboxylase / 2-hydroxyhepta-2,4-diene-1,7-dioate isomerase: KTR40_17355.

Catechol ortho-cleavage, catechol => 3-oxoadipate (module M00568, partly present):
1. Catechol => cis,cis-Muconate. Catechol + Oxygen <=> cis,cis-Muconate (R00817, EC 1.13.11.1). Catalysed by catechol 1,2-dioxygenase: catA (KTR40_17855).
2. cis,cis-Muconate => (S)-5-Oxo-2,5-dihydrofuran-2-acetate. Reaction R06989.
3. (S)-5-Oxo-2,5-dihydrofuran-2-acetate <=> 2-Oxo-2,3-dihydrofuran-5-acetate (R06990, EC 5.3.3.4). Catalysed by muconolactone D-isomerase: catC (KTR40_17825).
4. 2-Oxo-2,3-dihydrofuran-5-acetate => 3-Oxoadipate. 2-Oxo-2,3-dihydrofuran-5-acetate + H2O <=> 3-Oxoadipate (R02991, EC 3.1.1.24). Catalysed by 3-oxoadipate enol-lactonase: KTR40_18580.

Further reactions:
* trans-Cinnamate => cis-3-(3-Carboxyethenyl)-3,5-cyclohexadiene-1,2-diol. trans-Cinnamate + Oxygen + NADH + H+ <=> cis-3-(3-Carboxyethenyl)-3,5-cyclohexadiene-1,2-diol + NAD+ (R06783, EC 1.14.12.19). Catalysed by 3-phenylpropionate/trans-cinnamate dioxygenase ferredoxin reductase component: KTR40_06025.
* 4-Methylcatechol => 3-Methyl-cis,cis-hexadienedioate. 4-Methylcatechol + Oxygen <=> 3-Methyl-cis,cis-hexadienedioate (R05299, EC 1.13.11.1). Catalysed by catechol 1,2-dioxygenase: catA.
* Toluate => cis-1,2-Dihydroxy-4-methylcyclohexa-3,5-diene-1-carboxylate. Toluate + Oxygen + NADPH + H+ <=> cis-1,2-Dihydroxy-4-methylcyclohexa-3,5-diene-1-carboxylate + NADP+ (R05291, EC 1.14.12.-). Catalysed by benzoate/toluate 1,2-dioxygenase subunit alpha: benA; benzoate/toluate 1,2-dioxygenase subunit beta: benB.
* cis-1,2-Dihydroxy-4-methylcyclohexa-3,5-diene-1-carboxylate => 4-Methylcatechol. cis-1,2-Dihydroxy-4-methylcyclohexa-3,5-diene-1-carboxylate + NADP+ <=> 4-Methylcatechol + CO2 + NADPH + H+ (R05293, EC 1.3.1.67). Catalysed by dihydroxycyclohexadiene carboxylate dehydrogenase: KTR40_17835.
* 3,4-Dihydroxybenzoate => 3-Carboxy-cis,cis-muconate. 3,4-Dihydroxybenzoate + Oxygen <=> 3-Carboxy-cis,cis-muconate (R01631, EC 1.13.11.3). Catalysed by protocatechuate 3,4-dioxygenase, alpha subunit: pcaG (KTR40_18590); protocatechuate 3,4-dioxygenase, beta subunit: pcaH (KTR40_18595).
* 3-Carboxy-cis,cis-muconate => 2-Carboxy-2,5-dihydro-5-oxofuran-2-acetate. 2-Carboxy-2,5-dihydro-5-oxofuran-2-acetate <=> 3-Carboxy-cis,cis-muconate (R03307, EC 5.5.1.2). Catalysed by 3-carboxy-cis,cis-muconate cycloisomerase: KTR40_18585.
* 2-Carboxy-2,5-dihydro-5-oxofuran-2-acetate => 2-Oxo-2,3-dihydrofuran-5-acetate. 2-Carboxy-2,5-dihydro-5-oxofuran-2-acetate <=> 2-Oxo-2,3-dihydrofuran-5-acetate + CO2 (R03470, EC 4.1.1.44). Catalysed by 4-carboxymuconolactone decarboxylase: KTR40_08355, pcaC (KTR40_18575).
* 4-Hydroxybenzoate => 3,4-Dihydroxybenzoate. 4-Hydroxybenzoate + Oxygen + NADPH + H+ <=> 3,4-Dihydroxybenzoate + NADP+ + H2O (R01298, EC 1.14.13.2). Catalysed by p-hydroxybenzoate 3-monooxygenase: KTR40_18510.
* Benzoate => (1R,6S)-1,6-Dihydroxycyclohexa-2,4-diene-1-carboxylate. Benzoate + NADPH + H+ + Oxygen <=> (1R,6S)-1,6-Dihydroxycyclohexa-2,4-diene-1-carboxylate + NADP+ (R05622, EC 1.14.12.10). Catalysed by benzoate/toluate 1,2-dioxygenase subunit alpha: benA; benzoate/toluate 1,2-dioxygenase subunit beta: benB.
* 2,3-Dihydroxytoluene => 2-Hydroxy-6-keto-2,4-heptadienoate. 2,3-Dihydroxytoluene + Oxygen <=> 2-Hydroxy-6-keto-2,4-heptadienoate (R04089, EC 1.13.11.2). Catalysed by catechol 2,3-dioxygenase: KTR40_11100.
* epsilon-Caprolactone => 6-Hydroxyhexanoic acid. epsilon-Caprolactone + H2O <=> 6-Hydroxyhexanoic acid (R03751, EC 3.1.1.17). Catalysed by gluconolactonase: KTR40_08600.
* 3-Vinylcatechol => 2-Hydroxy-6-oxoocta-2,4,7-trienoate. 3-Vinylcatechol + Oxygen <=> 2-Hydroxy-6-oxoocta-2,4,7-trienoate (R05404, EC 1.13.11.2). Catalysed by catechol 2,3-dioxygenase: KTR40_11100.
* Phenylpropanoate => cis-3-(Carboxy-ethyl)-3,5-cyclo-hexadiene-1,2-diol. Phenylpropanoate + Oxygen + NADH + H+ <=> cis-3-(Carboxy-ethyl)-3,5-cyclo-hexadiene-1,2-diol + NAD+ (R06782, EC 1.14.12.19). Catalysed by 3-phenylpropionate/trans-cinnamate dioxygenase ferredoxin reductase component: KTR40_06025.
* 1-Hydroxymethylnaphthalene => 1-Naphthaldehyde. 1-Hydroxymethylnaphthalene + NAD+ <=> 1-Naphthaldehyde + NADH + H+ (R06917, EC 1.1.1.1). Catalysed by alcohol dehydrogenase, propanol-preferring: KTR40_10265, adhP (KTR40_13875).
* (2-Naphthyl)methanol => 2-Naphthaldehyde. (2-Naphthyl)methanol + NAD+ <=> 2-Naphthaldehyde + NADH + H+ (R06927, EC 1.1.1.1). Catalysed by alcohol dehydrogenase, propanol-preferring: KTR40_10265, adhP.
* 2-Fluorobenzoate => 6-Fluorocyclohexadiene-cis,cis-1,2-diol-1-carboxylate. 2-Fluorobenzoate + NADH + H+ + Oxygen <=> 6-Fluorocyclohexadiene-cis,cis-1,2-diol-1-carboxylate + NAD+ (R08101, EC 1.14.12.10). Catalysed by benzoate/toluate 1,2-dioxygenase subunit alpha: benA; benzoate/toluate 1,2-dioxygenase subunit beta: benB.
* 3-Fluorobenzoate => 5-Fluorocyclohexadiene-cis,cis-1,2-diol-1-carboxylate. 3-Fluorobenzoate + NADH + H+ + Oxygen <=> 5-Fluorocyclohexadiene-cis,cis-1,2-diol-1-carboxylate + NAD+ (R08109, EC 1.14.12.10). Catalysed by benzoate/toluate 1,2-dioxygenase subunit alpha: benA; benzoate/toluate 1,2-dioxygenase subunit beta: benB.
* 5-Fluorocyclohexadiene-cis,cis-1,2-diol-1-carboxylate => 4-Fluorocatechol. 5-Fluorocyclohexadiene-cis,cis-1,2-diol-1-carboxylate + NAD+ <=> 4-Fluorocatechol + NADH + CO2 + H+ (R08112, EC 1.3.1.25). Catalysed by dihydroxycyclohexadiene carboxylate dehydrogenase: KTR40_17835.
* 4-Fluorobenzoate => 4-Fluorocyclohexadiene-cis,cis-1,2-diol-1-carboxylate. 4-Fluorobenzoate + NADH + H+ + Oxygen <=> 4-Fluorocyclohexadiene-cis,cis-1,2-diol-1-carboxylate + NAD+ (R08110, EC 1.14.12.10). Catalysed by benzoate/toluate 1,2-dioxygenase subunit alpha: benA; benzoate/toluate 1,2-dioxygenase subunit beta: benB.
* 4-Fluorocyclohexadiene-cis,cis-1,2-diol-1-carboxylate => 4-Fluorocatechol. 4-Fluorocyclohexadiene-cis,cis-1,2-diol-1-carboxylate + NAD+ <=> 4-Fluorocatechol + NADH + CO2 + H+ (R08113, EC 1.3.1.25). Catalysed by dihydroxycyclohexadiene carboxylate dehydrogenase: KTR40_17835.

Modules complete in this genome:
* Benzoate degradation, benzoate => catechol / methylbenzoate => methylcatechol (M00551)
